A KEGG organism pathway
Organism: Halomonas sp. GFAJ-1 (Prokaryotes > Bacteria > other Gammaproteobacteria > Halomonas)
The steps and any description are KEGG's general ones. This genome's genes are matched to them by orthology.

[Reactions]
* 3-Hydroxy-3-(4-methylpent-3-en-1-yl)glutaryl-CoA => 7-Methyl-3-oxo-6-octenoyl-CoA. 3-Hydroxy-3-(4-methylpent-3-en-1-yl)glutaryl-CoA <=> 7-Methyl-3-oxo-6-octenoyl-CoA + Acetate (R08090, EC 4.1.3.4). Catalysed by hydroxymethylglutaryl-CoA lyase: BB497_11155.
* 7-Methyl-3-oxo-6-octenoyl-CoA => 5-Methylhex-4-enoyl-CoA. 7-Methyl-3-oxo-6-octenoyl-CoA + CoA <=> 5-Methylhex-4-enoyl-CoA + Acetyl-CoA (R08091, EC 2.3.1.16). Catalysed by acetyl-CoA acyltransferase: fadA (BB497_14590).
* (2E)-5-Methylhexa-2,4-dienoyl-CoA => 3-Hydroxy-5-methylhex-4-enoyl-CoA. (2E)-5-Methylhexa-2,4-dienoyl-CoA + H2O <=> 3-Hydroxy-5-methylhex-4-enoyl-CoA (R08093, EC 4.2.1.17). Catalysed by enoyl-CoA hydratase: BB497_05325; 3-hydroxyacyl-CoA dehydrogenase / enoyl-CoA hydratase / 3-hydroxybutyryl-CoA epimerase / enoyl-CoA isomerase: BB497_14595.
* 3-Hydroxy-5-methylhex-4-enoyl-CoA => 5-Methyl-3-oxo-4-hexenoyl-CoA. 3-Hydroxy-5-methylhex-4-enoyl-CoA + NAD+ <=> 5-Methyl-3-oxo-4-hexenoyl-CoA + NADH + H+ (R08094, EC 1.1.1.35). Catalysed by 3-hydroxyacyl-CoA dehydrogenase / enoyl-CoA hydratase / 3-hydroxybutyryl-CoA epimerase / enoyl-CoA isomerase: BB497_14595.
* 5-Methyl-3-oxo-4-hexenoyl-CoA => 3-Methylcrotonyl-CoA. 5-Methyl-3-oxo-4-hexenoyl-CoA + CoA <=> 3-Methylcrotonyl-CoA + Acetyl-CoA (R08095, EC 2.3.1.16). Catalysed by acetyl-CoA acyltransferase: fadA.
* cis-2-Methyl-5-isopropylhexa-2,5-dienoyl-CoA => 3-Hydroxy-2,6-dimethyl-5-methylene-heptanoyl-CoA. cis-2-Methyl-5-isopropylhexa-2,5-dienoyl-CoA + H2O <=> 3-Hydroxy-2,6-dimethyl-5-methylene-heptanoyl-CoA (R06411, EC 4.2.1.17). Catalysed by enoyl-CoA hydratase: BB497_05325; 3-hydroxyacyl-CoA dehydrogenase / enoyl-CoA hydratase / 3-hydroxybutyryl-CoA epimerase / enoyl-CoA isomerase: BB497_14595.
* trans-2-Methyl-5-isopropylhexa-2,5-dienoyl-CoA => 3-Hydroxy-2,6-dimethyl-5-methylene-heptanoyl-CoA. trans-2-Methyl-5-isopropylhexa-2,5-dienoyl-CoA + H2O <=> 3-Hydroxy-2,6-dimethyl-5-methylene-heptanoyl-CoA (R06412, EC 4.2.1.17). Catalysed by enoyl-CoA hydratase: BB497_05325; 3-hydroxyacyl-CoA dehydrogenase / enoyl-CoA hydratase / 3-hydroxybutyryl-CoA epimerase / enoyl-CoA isomerase: BB497_14595.

The pathway described above: Pinene, camphor and geraniol degradation - Halomonas sp. GFAJ-1
KEGG pathway hag00907
Class: Metabolism > Metabolism of terpenoids and polyketides
